One subsystem of 2015_08_27_model (marichards/methanococcus), a genome-scale metabolic model of an organism or community that the file does not name: 9 reactions and 7 genes.

1. 7,8-didemethyl-8-hydroxy-5-deazariboflavin synthetase
   H2O + 2 NADP + 4-1-D-Ribitylamino-5-aminouracil + p-hydroxyphenylpyruvate <-> 2 H + 2 NADPH + NH3 + Oxalate + 7,8-didemethyl-8-hydroxy-5-deazariboflavin  (cytosol)
   Genes: mmp0876 and mmp0056

2. LPPG:Fo 2-phospho-L-lactate transferase
   7,8-didemethyl-8-hydroxy-5-deazariboflavin + lactyl-(2)-diphospho-(5)-guanosine <-> GMP + Coenzyme_F420-0  (cytosol)
   Genes: mmp0404

3. gamma-F420-0:gamma-L-glutamate ligase
   GTP + L-Glutamate + Coenzyme_F420-0 <-> H + Phosphate + GDP + Coenzyme_F420-1  (cytosol)
   Genes: mmp0937

4. gamma-F420-1:gamma-L-glutamate ligase
   GTP + L-Glutamate + Coenzyme_F420-1 <-> H + Phosphate + Coenzyme_F420 + GDP  (cytosol)
   Genes: mmp0937

5. gamma-F420-2:gamma-L-glutamate ligase
   GTP + L-Glutamate + Coenzyme_F420 <-> H + Phosphate + GDP + Coenzyme_F420-3  (cytosol)
   Genes: mmp0170

6. (S)-lactaldehyde:NAD+ oxidoreductase, EC 1.2.1.21, 1.2.1.22
   H2O + NAD + L-Lactaldehyde <-> 2 H + NADH + L-Lactate  (cytosol)
   Genes: mmp1487

7. 2-phospho-L-lactate synthase
   GTP + L-Lactate <-> H + GDP + 2-phospho-L-lactate  (cytosol)

8. LPPG synthetase
   H + GTP + 2-phospho-L-lactate <-> PPi + lactyl-(2)-diphospho-(5)-guanosine  (cytosol)
   Genes: mmp0117

9. Hydroxypyruvaldehyde phosphate reductase
   NADH + Hydroxypyruvaldehyde_phosphate <-> NAD + Glyceraldehyde3-phosphate  (cytosol)

Genes: mmp0876, mmp0056, mmp1487, mmp0117, mmp0404, mmp0937, mmp0170

Subsystem: Coenzyme F420 Biosynthesis